Fatty acid biosynthesis in an organism or community that the file does not name
Subsystem of MEint1363 (celawson87/reverseEcology), a genome-scale metabolic model of an organism or community that the file does not name. It holds 8 reactions and 2 genes.
The model file names no subsystems; reactions are grouped by the subsystem or pathway that their identifiers have in BiGG, VMH, KEGG or MetaCyc, so a group may be only a fragment of its pathway.

- NADP + (R)-3-Hydroxyoctanoyl-[acyl-carrier protein] ⇌ NADPH + H+ + 3-oxooctanoyl-acp in the cytosol. (3R)-3-Hydroxyoctanoyl-[acyl-carrier-protein]:NADP+ oxidoreductase (EC 1.1.1.100, 2.3.1.85, 2.3.1.86), encoded by MEint1363_CDS_1541.
- NADP + HMA ⇌ NADPH + H+ + 3-oxotetradecanoyl-acp in the cytosol. (3R)-3-Hydroxytetradecanoyl-[acyl-carrier-protein]:NADP+ (EC 1.1.1.100, 2.3.1.85, 2.3.1.86), encoded by MEint1363_CDS_1541.
- NADP + D-3-Hydroxyhexanoyl-[acp] ⇌ NADPH + H+ + 3-Oxohexanoyl-[acp] in the cytosol. (3R)-3-Hydroxyhexanoyl-[acyl-carrier-protein]:NADP+ oxidoreductase (EC 1.1.1.100, 2.3.1.85, 2.3.1.86), encoded by MEint1363_CDS_1541.
- NADP + D-3-Hydroxydodecanoyl-[acp] ⇌ NADPH + H+ + 3-oxododecanoyl-acp in the cytosol. (3R)-3-Hydroxydodecanoyl-[acyl-carrier-protein]:NADP+ oxidoreductase (EC 1.1.1.100, 2.3.1.85, 2.3.1.86), encoded by MEint1363_CDS_1541.
- NADP + R-3-hydroxypalmitoyl-acyl-carrierprotein- ⇌ NADPH + H+ + 3-oxohexadecanoyl-acp in the cytosol. (3R)-3-Hydroxypalmitoyl-[acyl-carrier-protein]:NADP+ oxidoreductase (EC 1.1.1.100, 2.3.1.85, 2.3.1.86), encoded by MEint1363_CDS_1541.
- NADP + (R)-3-Hydroxybutanoyl-[acyl-carrier protein] ⇌ NADPH + H+ + Acetoacetyl-ACP in the cytosol. (3R)-3-Hydroxybutanoyl-[acyl-carrier protein]:NADP+ oxidoreductase (EC 1.1.1.100, 2.3.1.85, 2.3.1.86), encoded by MEint1363_CDS_1541.
- NADP + (R)-3-Hydroxydecanoyl-[acyl-carrier protein] ⇌ NADPH + H+ + 3-oxodecanoyl-acp in the cytosol. (3R)-3-Hydroxydecanoyl-[acyl-carrier-protein]:NADP+ oxidoreductase (EC 1.1.1.100, 2.3.1.85, 2.3.1.86), encoded by MEint1363_CDS_1541.
- ATP + CoA + H+ + Palmitate → PPi + AMP + Palmitoyl-CoA in the cytosol. Palmitate:CoA ligase (AMP-forming) (EC 6.2.1.3), encoded by MEint1363_CDS_1412.